One subsystem of m9-EX_glc_e7.44-controlContext_Model (extrevaro/e-merlin), a genome-scale metabolic model of Pseudomonas putida KT2440: 5 reactions and 5 genes.
The model file names no subsystems; reactions are grouped by the subsystem or pathway that their identifiers have in BiGG, VMH, KEGG or MetaCyc, so a group may be only a fragment of its pathway.

1. 2 5 diketo D gluconate reductase
   2,5-diketo-D-gluconate + H+ + NADPH -> 2-Dehydro-D-gluconate + NADP+  (cytosol)
   Genes: PP_2368

2. Galacturonate dehydrogenase
   D-Galacturonate + H2O + NAD+ <-> D-Galactarate + 2 H+ + NADH  (cytosol)
   Genes: PP_1171

3. Glucoronate dehydrogenase
   D-Glucuronate + H2O + NAD+ <-> D-Glucarate + 2 H+ + NADH  (cytosol)
   Genes: PP_1171

4. 5 dehydro 4 deoxyglucarate dehydratase   decarboxylating
   5-Dehydro-4-deoxy-D-glucarate + H+ -> 2 5 Dioxopentanoate C5H5O4 + CO2 + H2O  (cytosol)
   Genes: PP_3599

5. Ketoglutarate semialdehyde dehydrogenase
   2 5 Dioxopentanoate C5H5O4 + H2O + NADP+ <-> 2-Oxoglutarate + 2 H+ + NADPH  (cytosol)
   Genes: PP_1256 or PP_3602

Subsystem: Alternate Carbon, Ascorbate and Aldarate Metabolism